Galactose metabolism in an organism or community that the file does not name
Subsystem of S99_minglc_871_04-11-2021 (andreas-wagner-uzh/community-assembly-2022), a genome-scale metabolic model of an organism or community that the file does not name. It holds 3 reactions.
The model file names no subsystems; reactions are grouped by the subsystem or pathway that their identifiers have in BiGG, VMH, KEGG or MetaCyc, so a group may be only a fragment of its pathway.

1. D-Galactose:NADP+ 1-oxidoreductase
   NADPH + H+ + gal <-> NADP + galt  (cytosol)

2. D-Galactose:NAD+ 1-oxidoreductase
   NADH + H+ + gal <-> NAD + galt  (cytosol)

3. D-Tagatose 1,6-bisphosphate triosephosphate lyase
   D-Tagatose 1,6-biphosphate <-> Glycerone-phosphate + Glyceraldehyde3-phosphate  (cytosol)